24_shewanella_putrefaciens_gca_900457125 (hariszaf/metabolic_toy_model): L-carnitine degradation I
Organism: an organism or community that the file does not name
3 reactions and 3 genes.
The model file names no subsystems; reactions are grouped by the subsystem or pathway that their identifiers have in BiGG, VMH, KEGG or MetaCyc, so a group may be only a fragment of its pathway.

- Carnitine + gamma-butyrobetainyl-CoA ⇌ H+ + gamma-butyrobetaine + Carnitinyl-CoA in the cytosol. gamma-butyrobetainyl-CoA: carnitine CoA transferase (EC 2.8.3.-, 2.8.3.21), encoded by ENSB:X-FnaZgWbfqBWyG.
- Carnitine [extracellular] + gamma-butyrobetaine [cytosol] ⇌ Carnitine [cytosol] + gamma-butyrobetaine [extracellular]. Carnitine/butyrobetaine antiporter (periplasm), encoded by ENSB:ClvBH7mmD46B8cS.
- Carnitinyl-CoA ⇌ H2O + crotonobetainyl-CoA in the cytosol. Carnityl-CoA dehydratse (EC 4.2.1.-, 4.2.1.149), encoded by ENSB:9O2Z1f8DyCmPAFh.

Genes: ENSB:X-FnaZgWbfqBWyG, ENSB:9O2Z1f8DyCmPAFh, ENSB:ClvBH7mmD46B8cS